A KEGG organism pathway
Organism: Azoarcus sp. DN11 (Prokaryotes > Bacteria > Betaproteobacteria > Azoarcus)
Derived from the reference map by orthology, which does not show that the pathway is active here.

[Genes]
  CDA09_19425: preprotein translocase subunit SecY [K03076]
  CDA09_19590: preprotein translocase subunit SecE [K03073]
  CDA09_16240: preprotein translocase subunit SecG [K03075]
  secD (CDA09_18095): protein translocase subunit SecD [K03072]
  secF (CDA09_18100): protein translocase subunit SecF [K03074]
  CDA09_18090: preprotein translocase subunit YajC [K03210]
  CDA09_23025: membrane protein insertase YidC [K03217]
  CDA09_18140: preprotein translocase subunit SecA [K03070; EC 7.4.2.8]
  CDA09_05270: protein-export chaperone SecB [K03071]
  CDA09_17665: signal recognition particle protein [K03106; EC 3.6.5.4]
  ffs (CDA09_04595): signal recognition particle sRNA small type [K01983]
  CDA09_04085: signal recognition particle-docking protein FtsY [K03110]
  CDA09_04335: twin-arginine translocase subunit TatA [K03116]
  tatB (CDA09_04340): twin-arginine translocase subunit TatB [K03117]
  tatC (CDA09_04345): twin-arginine translocase subunit TatC [K03118]
  lepB (CDA09_15225): signal peptidase I [K03100; EC 3.4.21.89]
  CDA09_03320: signal peptidase II [K03101; EC 3.4.23.36]

Name of this pathway: Protein export - Azoarcus sp. DN11
KEGG pathway azd03060
Class: Genetic Information Processing > Folding, sorting and degradation
